metaCycRxns (SysBioChalmers/RAVEN): L-lysine biosynthesis I
Organism: an organism or community that the file does not name
9 reactions.

- ATP + L-Aspartate => ADP + 4-Phospho-L-aspartate. ATP:L-aspartate 4-phosphotransferase (EC 2.7.2.4), no gene assigned.
- L-Aspartate4-semialdehyde + NADP + Phosphate <=> 4-Phospho-L-aspartate + NADPH + H+. L-Aspartate-4-semialdehyde:NADP+ oxidoreductase (phosphorylating) (EC 1.2.1.11), no gene assigned.
- L-Aspartate4-semialdehyde + Pyruvate => (2S,4S)-4-Hydroxy-2,3,4,5-tetrahydrodipicolinate + H+ + H2O. L-Aspartate-4-semialdehyde hydro-lyase (adding pyruvate and (EC 4.3.3.7), no gene assigned. PMID 20503968.
- (2S,4S)-4-Hydroxy-2,3,4,5-tetrahydrodipicolinate + NADH-P-OR-NOP + H+ => tetrahydrodipicolinate + NAD(P)+ + H2O. RXN-14014 (EC 1.17.1.8), no gene assigned. PMID 4378965.
- tetrahydrodipicolinate + Succinyl-CoA + H2O => CoA + N-Succinyl-L-2-amino-6-oxopimelate. Succinyl-CoA:2,3,4,5-tetrahydropyridine-2,6-dicarboxylate (EC 2.3.1.117), no gene assigned.
- L-Glutamate + N-Succinyl-L-2-amino-6-oxopimelate => 2-Oxoglutarate + N-Succinyl-L-2,6-diaminopimelate. N-Succinyl-L-2,6-diaminoheptanedioate:2-ocoglytarate (EC 2.6.1.17), no gene assigned.
- N-Succinyl-L-2,6-diaminopimelate + H2O => LL-2,6-Diaminopimelate + Succinate. N-Succinyl-LL-2,6-diaminoheptanedioate amidohydrolase (EC 3.5.1.18), no gene assigned.
- LL-2,6-Diaminopimelate <=> meso-2,6-Diaminopimelate. LL-2,6-Diaminoheptanedioate 2-epimerase (EC 5.1.1.7), no gene assigned.
- meso-2,6-Diaminopimelate + H+ => CO2 + L-Lysine. meso-2,6-Diaminoheptanedioate carboxy-lyase (EC 4.1.1.20), no gene assigned.